4 hydroxyphenylacetate catabolism in Caecibacter massiliensis Marseille P2974
Subsystem of EMBL GEMs Caecibacter massiliensis Marseille P2974, a genome-scale metabolic model of Caecibacter massiliensis Marseille P2974. It holds 5 reactions and 3 genes.
The model file names no subsystems; reactions are grouped by the subsystem or pathway that their identifiers have in BiGG, VMH, KEGG or MetaCyc, so a group may be only a fragment of its pathway.

1. 4 hydroxyphenylacetate 3 monooxygenase nadh (HPA3MO), EC 1.14.14.9
   H+ + Nicotinamide adenine dinucleotide - reduced + O2 + 4-Hydroxyphenylacetate → H2O + Nicotinamide adenine dinucleotide + 3-4-Dihydroxyphenylacetate  (cytosol)
   Genes: WP_075581482.1

2. 3 4 dihydroxyphenylacetate 2 3 dioxygenase (DHPDO), EC 1.13.11.15
   O2 + 3-4-Dihydroxyphenylacetate → H+ + 2-Hydroxy-5-carboxymethylmuconate-Semialdehyde  (cytosol)

3. 4 carboxy 2 hydroxymuconate 6 semialdehyde dehydrogenase (CMCMSAD), EC 1.2.1.60
   H2O + Nicotinamide adenine dinucleotide + 2-Hydroxy-5-carboxymethylmuconate-Semialdehyde → 2 H+ + Nicotinamide adenine dinucleotide - reduced + 5-Carboxymethyl-2-hydroxymuconate  (cytosol)
   Genes: WP_075581269.1

4. 5 carboxymethyl 2 hydroxymuconate delta isomerase (CMHMI), EC 5.3.3.10
   5-Carboxymethyl-2-hydroxymuconate → 5-Carboxy-2-oxohept-3-enedioate  (cytosol)

5. 5 carboxy 2 oxohept 3 enedioate decarboxylation (OPTCCL)
   H+ + 5-Carboxy-2-oxohept-3-enedioate → CO2 + 2-Hydroxyhepta-2-4-dienedioate  (cytosol)
   Genes: WP_075581790.1

Genes: WP_075581269.1, WP_075581482.1, WP_075581790.1